One subsystem of miBC2022_Adlercreutzia_agrestimuris_DSM109821-draft (thh32/MiMiC2), a genome-scale metabolic model of an organism or community that the file does not name: 3 reactions and 1 gene.

- H+ + NADPH + trdox → NADP + trdrd in the cytosol. NADPH:oxidized-thioredoxin oxidoreductase (EC 1.8.1.9, 1.6.4.5), encoded by NODE_3_length_287758_cov_510.490171_253175_252273.
- NADPH + S-Glutathionyl-L-cysteine → NADP + L-Cysteine + GSH in the cytosol. L-cysteine,glutathione:NADP+ oxidoreductase (disulfide-forming) (EC 1.8.1.9, 1.6.4.5), encoded by NODE_3_length_287758_cov_510.490171_253175_252273.
- 2 H+ + 2 NADPH + Methylselenic acid → 2 H2O + 2 NADP + Methaneselenol in the cytosol. methaneselenol:NADP+ oxidoreductase (EC 1.8.1.9, 1.6.4.5), encoded by NODE_3_length_287758_cov_510.490171_253175_252273.

Subsystem: thioredoxin pathway